Viral life cycle - HIV-1 - Serratia sp. FGI94
KEGG pathway smaf03250
Organism: Serratia sp. FGI94 (Prokaryotes > Bacteria > Enterobacteria > Serratia)
The steps and any description are KEGG's general ones. This genome's genes are matched to them by orthology.
Class: Genetic Information Processing > Information processing in viruses

[Genes]
  D781_4307: peptidyl-prolyl cis-trans isomerase (rotamase) - cyclophilin family [K03767; EC 5.2.1.8]
